A KEGG organism pathway
Organism: Bacillus cereus AH820 (Prokaryotes > Bacteria > Bacilli > Bacillus)
The steps and any description are KEGG's general ones. This genome's genes are matched to them by orthology.

Reaction sequence 1
1. alpha-D-Glucose => alpha-D-Glucose 6-phosphate. ATP + alpha-D-Glucose <=> ADP + alpha-D-Glucose 6-phosphate (R01786, EC 2.7.1.2). Catalysed by glucokinase: glcK (BCAH820_4283).
2. alpha-D-Glucose 6-phosphate <=> D-Fructose 6-phosphate (R13199, EC 5.3.1.9). Catalysed by glucose-6-phosphate isomerase: pgi (BCAH820_5009).
3. D-Fructose 6-phosphate => D-Fructose 1,6-bisphosphate. ATP + D-Fructose 6-phosphate <=> ADP + D-Fructose 1,6-bisphosphate (R00756, EC 2.7.1.11). Catalysed by 6-phosphofructokinase 1: pfkA (BCAH820_4714).
4. D-Fructose 1,6-bisphosphate <=> Glycerone phosphate + D-Glyceraldehyde 3-phosphate (R01068, EC 4.1.2.13). Catalysed by fructose-bisphosphate aldolase, class II: fba1 (BCAH820_2532), fba2 (BCAH820_5428).
5. Glycerone phosphate <=> D-Glyceraldehyde 3-phosphate. D-Glyceraldehyde 3-phosphate <=> Glycerone phosphate (R01015, EC 5.3.1.1). Catalysed by triosephosphate isomerase (TIM): tpi (BCAH820_5222).
6. D-Glyceraldehyde 3-phosphate <=> 3-Phospho-D-glyceroyl phosphate. D-Glyceraldehyde 3-phosphate + Orthophosphate + NAD+ <=> 3-Phospho-D-glyceroyl phosphate + NADH + H+ (R01061, EC 1.2.1.12, 1.2.1.59). Catalysed by glyceraldehyde 3-phosphate dehydrogenase (phosphorylating): gap2 (BCAH820_5224); glyceraldehyde-3-phosphate dehydrogenase (NAD(P)+) (phosphorylating): gap1 (BCAH820_4698). Alternatively: D-Glyceraldehyde 3-phosphate + Orthophosphate + NADP+ <=> 3-Phospho-D-glyceroyl phosphate + NADPH + H+ (R01063, EC 1.2.1.59). Catalysed by glyceraldehyde-3-phosphate dehydrogenase (NAD(P)+) (phosphorylating): gap1.
7. 3-Phospho-D-glyceroyl phosphate <=> 3-Phospho-D-glycerate. ATP + 3-Phospho-D-glycerate <=> ADP + 3-Phospho-D-glyceroyl phosphate (R01512, EC 2.7.2.3). Catalysed by phosphoglycerate kinase: pgk (BCAH820_5223).
8. 3-Phospho-D-glycerate <=> 2-Phospho-D-glycerate. 2-Phospho-D-glycerate <=> 3-Phospho-D-glycerate (R01518, EC 5.4.2.11, 5.4.2.12). Catalysed by 2,3-bisphosphoglycerate-dependent phosphoglycerate mutase: BCAH820_1795, BCAH820_2107, gpm (BCAH820_2509), BCAH820_3758, BCAH820_5074; 2,3-bisphosphoglycerate-independent phosphoglycerate mutase: gpmI (BCAH820_5221).
9. 2-Phospho-D-glycerate <=> Phosphoenolpyruvate. 2-Phospho-D-glycerate <=> Phosphoenolpyruvate + H2O (R00658, EC 4.2.1.11). Catalysed by enolase 1/2/3: eno (BCAH820_5220).
10. Phosphoenolpyruvate => Pyruvate. ATP + Pyruvate <=> ADP + Phosphoenolpyruvate (R00200, EC 2.7.1.40). Catalysed by pyruvate kinase: pykA1 (BCAH820_3357), pyk (BCAH820_4713).

Reaction sequence 2
1. Oxaloacetate => Phosphoenolpyruvate. ATP + Oxaloacetate <=> ADP + Phosphoenolpyruvate + CO2 (R00341, EC 4.1.1.49). Catalysed by phosphoenolpyruvate carboxykinase (ATP): pckA (BCAH820_4887).
2. Phosphoenolpyruvate <=> 2-Phospho-D-glycerate. Reaction R00658 (eno), as in step 9 of reaction sequence 1.
3. 2-Phospho-D-glycerate <=> 3-Phospho-D-glycerate. Reaction R01518 (BCAH820_1795, BCAH820_2107, gpm, BCAH820_3758, BCAH820_5074, gpmI), as in step 8 of reaction sequence 1.
4. 3-Phospho-D-glycerate <=> 3-Phospho-D-glyceroyl phosphate. Reaction R01512 (pgk), as in step 7 of reaction sequence 1.
5. 3-Phospho-D-glyceroyl phosphate <=> D-Glyceraldehyde 3-phosphate. Reaction R01061 (gap2, gap1), as in step 6 of reaction sequence 1. Alternatively: Reaction R01063 (gap1), as in step 6 of reaction sequence 1.
6. D-Glyceraldehyde 3-phosphate <=> Glycerone phosphate. Reaction R01015 (tpi), as in step 5 of reaction sequence 1.
7. Glycerone phosphate + D-Glyceraldehyde 3-phosphate <=> D-Fructose 1,6-bisphosphate. Reaction R01068 (fba1, fba2), as in step 4 of reaction sequence 1.
8. D-Fructose 1,6-bisphosphate => D-Fructose 6-phosphate. D-Fructose 1,6-bisphosphate + H2O <=> D-Fructose 6-phosphate + Orthophosphate (R00762, EC 3.1.3.11). Catalysed by fructose-1,6-bisphosphatase II: fbp1 (BCAH820_5066), glpX (BCAH820_5426).

Reaction sequence 3
1. Pyruvate + Thiamin diphosphate => 2-(alpha-Hydroxyethyl)thiamine diphosphate. Pyruvate + Thiamin diphosphate <=> 2-(alpha-Hydroxyethyl)thiamine diphosphate + CO2 (R00014, EC 1.2.4.1). Catalysed by pyruvate dehydrogenase E1 component subunit alpha: pdhA (BCAH820_3987); pyruvate dehydrogenase E1 component subunit beta: pdhB (BCAH820_3986).
2. 2-(alpha-Hydroxyethyl)thiamine diphosphate + Enzyme N6-(lipoyl)lysine <=> [Dihydrolipoyllysine-residue acetyltransferase] S-acetyldihydrolipoyllysine + Thiamin diphosphate (R03270, EC 1.2.4.1). Catalysed by pyruvate dehydrogenase E1 component subunit alpha: pdhA; pyruvate dehydrogenase E1 component subunit beta: pdhB.
3. [Dihydrolipoyllysine-residue acetyltransferase] S-acetyldihydrolipoyllysine <=> Acetyl-CoA + Enzyme N6-(dihydrolipoyl)lysine. Acetyl-CoA + Enzyme N6-(dihydrolipoyl)lysine <=> CoA + [Dihydrolipoyllysine-residue acetyltransferase] S-acetyldihydrolipoyllysine (R02569, EC 2.3.1.12). Catalysed by pyruvate dehydrogenase E2 component (dihydrolipoyllysine-residue acetyltransferase): acoC (BCAH820_2777), pdhC (BCAH820_3985).
- Alternative to steps 1-3: Pyruvate => Acetyl-CoA. Pyruvate + CoA + NAD+ <=> Acetyl-CoA + CO2 + NADH + H+ (R00209, EC 1.2.1.104). Catalysed by pyruvate dehydrogenase E1 component subunit alpha: pdhA; pyruvate dehydrogenase E1 component subunit beta: pdhB; dihydrolipoyl dehydrogenase: acoL (BCAH820_2776), pdhD (BCAH820_3984), bfmbC (BCAH820_4183); pyruvate dehydrogenase E2 component (dihydrolipoyllysine-residue acetyltransferase): acoC, pdhC. Alternatively: 2 Reduced ferredoxin + Acetyl-CoA + CO2 + 2 H+ <=> 2 Oxidized ferredoxin + Pyruvate + CoA (R01196, EC 1.2.7.11). Catalysed by 2-oxoglutarate/2-oxoacid ferredoxin oxidoreductase subunit alpha: BCAH820_3786; 2-oxoglutarate/2-oxoacid ferredoxin oxidoreductase subunit beta: BCAH820_3785.
4. Enzyme N6-(dihydrolipoyl)lysine <=> Enzyme N6-(lipoyl)lysine. Enzyme N6-(dihydrolipoyl)lysine + NAD+ <=> Enzyme N6-(lipoyl)lysine + NADH + H+ (R07618, EC 1.8.1.4). Catalysed by dihydrolipoyl dehydrogenase: acoL, pdhD, bfmbC.

Further reactions
- beta-D-Glucose => beta-D-Glucose 6-phosphate. ATP + beta-D-Glucose <=> ADP + beta-D-Glucose 6-phosphate (R01600, EC 2.7.1.2). Catalysed by glucokinase: glcK.
- alpha-D-Glucose 6-phosphate <=> beta-D-Glucose 6-phosphate (R02739, EC 5.3.1.9). Catalysed by glucose-6-phosphate isomerase: pgi.
- alpha-D-Glucose 6-phosphate <=> beta-D-Fructose 6-phosphate (R02740, EC 5.3.1.9). Catalysed by glucose-6-phosphate isomerase: pgi.
- D-Glyceraldehyde 3-phosphate => 3-Phospho-D-glycerate. D-Glyceraldehyde 3-phosphate + NADP+ + H2O <=> 3-Phospho-D-glycerate + NADPH + H+ (R01058, EC 1.2.1.9). Catalysed by glyceraldehyde-3-phosphate dehydrogenase (NADP+): gapN (BCAH820_0944).
- Acetate => Acetyl-CoA. ATP + Acetate + CoA <=> AMP + Diphosphate + Acetyl-CoA (R00235, EC 6.2.1.1). Catalysed by acetyl-CoA synthetase: BCAH820_2566, BCAH820_4763, acsA (BCAH820_4780).
- Acetaldehyde <=> Acetate. Acetaldehyde + NAD+ + H2O <=> Acetate + NADH + H+ (R00710, EC 1.2.1.3). Catalysed by aldehyde dehydrogenase (NAD+): BCAH820_1374, BCAH820_2837, dhaS (BCAH820_3562).
- (S)-Lactate <=> Pyruvate. (S)-Lactate + NAD+ <=> Pyruvate + NADH + H+ (R00703, EC 1.1.1.27). Catalysed by L-lactate dehydrogenase: ldh1 (BCAH820_1959), ldh2 (BCAH820_4981), ldh3 (BCAH820_5106).
- Ethanol <=> Acetaldehyde. Ethanol + NAD+ <=> Acetaldehyde + NADH + H+ (R00754, EC 1.1.1.1). Catalysed by alcohol dehydrogenase: BCAH820_2606; S-(hydroxymethyl)glutathione dehydrogenase / alcohol dehydrogenase: BCAH820_3133, BCAH820_B0169; acetaldehyde dehydrogenase / alcohol dehydrogenase: BCAH820_4451; alcohol dehydrogenase, propanol-preferring: BCAH820_2293.
- D-Glucose 1-phosphate <=> alpha-D-Glucose 6-phosphate (R00959, EC 5.4.2.2). Catalysed by phosphoglucomutase: BCAH820_5030.
- D-Glucose => alpha-D-Glucose 6-phosphate. Protein N(pi)-phospho-L-histidine + D-Glucose <=> Protein histidine + alpha-D-Glucose 6-phosphate (R02738, EC 2.7.1.199). Catalysed by sugar PTS system EIIA component: BCAH820_5411; glucose PTS system EIICBA or EIICB component: ptsG (BCAH820_4070).
- Salicin => Salicin 6-phosphate. Protein N(pi)-phospho-L-histidine + Salicin <=> Protein histidine + Salicin 6-phosphate (R04394, EC 2.7.1.-). Catalysed by sugar PTS system EIIA component: BCAH820_5411.
- Salicin 6-phosphate => beta-D-Glucose 6-phosphate. Salicin 6-phosphate + H2O <=> Salicyl alcohol + beta-D-Glucose 6-phosphate (R05134, EC 3.2.1.86). Catalysed by 6-phospho-beta-glucosidase: celF (BCAH820_5297); 6-phospho-beta-glucosidase: BCAH820_3044.
- Arbutin => Arbutin 6-phosphate. Protein N(pi)-phospho-L-histidine + Arbutin <=> Protein histidine + Arbutin 6-phosphate (R05132, EC 2.7.1.-). Catalysed by sugar PTS system EIIA component: BCAH820_5411.
- Arbutin 6-phosphate => beta-D-Glucose 6-phosphate. Arbutin 6-phosphate + H2O <=> Hydroquinone + beta-D-Glucose 6-phosphate (R05133, EC 3.2.1.86). Catalysed by 6-phospho-beta-glucosidase: celF; 6-phospho-beta-glucosidase: BCAH820_3044.

Compounds on the reference map, across all species
Pyruvate; Acetyl-CoA; D-Glucose; Acetate; Oxaloacetate; Thiamin diphosphate; Phosphoenolpyruvate; Acetaldehyde; D-Fructose 6-phosphate; D-Glucose 1-phosphate; Glycerone phosphate; D-Glyceraldehyde 3-phosphate; (S)-Lactate; 3-Phospho-D-glycerate; beta-D-Glucose; 3-Phospho-D-glyceroyl phosphate; alpha-D-Glucose; D-Fructose 1,6-bisphosphate; Ethanol; 2-Phospho-D-glycerate; alpha-D-Glucose 6-phosphate; 2,3-Bisphospho-D-glycerate; beta-D-Glucose 6-phosphate; Salicin; 2-(alpha-Hydroxyethyl)thiamine diphosphate; Arbutin; Arbutin 6-phosphate; Salicin 6-phosphate; Enzyme N6-(lipoyl)lysine; Enzyme N6-(dihydrolipoyl)lysine; [Dihydrolipoyllysine-residue acetyltransferase] S-acetyldihydrolipoyllysine

Name of this pathway: Glycolysis / Gluconeogenesis - Bacillus cereus AH820
KEGG pathway bcu00010
Class: Metabolism > Carbohydrate metabolism

Glycolysis is the process of converting glucose into pyruvate and generating small amounts of ATP (energy) and NADH (reducing power). It is a central pathway that produces important precursor metabolites: six-carbon compounds of glucose-6P and fructose-6P and three-carbon compounds of glycerone-P, glyceraldehyde-3P, glycerate-3P, phosphoenolpyruvate, and pyruvate. Acetyl-CoA, another important precursor metabolite, is produced by oxidative decarboxylation of pyruvate. When the enzyme genes of this pathway are examined in completely sequenced genomes, the reaction steps of three-carbon compounds from glycerone-P to pyruvate form a conserved core module, which is found in almost all organisms and which sometimes contains operon structures in bacterial genomes. Gluconeogenesis is a synthesis pathway of glucose from noncarbohydrate precursors. It is essentially a reversal of glycolysis with minor variations of alternative paths.

Modules complete in this genome
- Glycolysis, core module involving three-carbon compounds (M00002)
- Gluconeogenesis, oxaloacetate => fructose-6P (M00003)
- Glycolysis (Embden-Meyerhof pathway), glucose => pyruvate (M00001)
- Pyruvate oxidation, pyruvate => acetyl-CoA (M00307)

Related pathways
- Citrate cycle (TCA cycle); Pentose phosphate pathway; Starch and sucrose metabolism; Pyruvate metabolism; Propanoate metabolism; Carbon fixation by Calvin cycle
